ModelinRefCondition_gam6p_c (bgoli/cbmpy-dev), a genome-scale metabolic model of an organism or community that the file does not name: subsystems with one or two reactions
The model file names no subsystems; reactions are grouped by the subsystem or pathway that their identifiers have in BiGG, VMH, KEGG or MetaCyc, so a group may be only a fragment of its pathway.

Nucleotide Metabolism
1. CTP synthase (NH3) (CTPS1), EC 6.3.4.2
   ATP + Ammonium + UTP → ADP + 2 H+ + Phosphate + CTP  (cytosol)

Peptidoglycan biosynthesis
1. Peptidoglycan subunit synthesis Synechocystis sp. PCC6803 (PPTGS_Syn)
   Undecaprenyl-diphospho-N-acetylmuramoyl-(N-acetylglucosamine)-L-ala-D-glu-meso-2,6-diaminopimeloyl-D-ala-D-ala → H+ + Peptidoglycan subunit of Synechocystis sp. PCC8603 + Undecaprenyl diphosphate  (cytosol)
2. Flypase (PPTGF_Syn)
   Peptidoglycan subunit of Synechocystis sp. PCC8603 [cytosol] → Peptidoglycan subunit of Synechocystis sp. PCC8603 [periplasm]

Vitamin B6 metabolism
1. pyridoxine oxidase (PYDXNO), EC 1.1.3.12, 1.4.3.5
   O2 + Pyridoxine ⇌ Hydrogen peroxide + Pyridoxal  (cytosol)
2. pyridoxine 5'-phosphate oxidase (PDX5PO)
   O2 + Pyridoxine 5'-phosphate ⇌ Hydrogen peroxide + Pyridoxal 5'-phosphate  (cytosol)

Butanoate metabolism
1. succinate-semialdehyde dehydrogenase (NADP) reversible (SSALyr)
   H2O + NADP+ + Succinic semialdehyde ⇌ 2 H+ + NADPH + Succinate  (cytosol)
2. HCO3 equilibration reaction (HCO3E), EC 4.2.1.1
   CO2 + H2O ⇌ H+ + Bicarbonate  (cytosol)

Glyoxylate Metabolism
1. glycerate kinase (GLYCK), EC 2.7.1.31
   ATP + (R)-Glycerate → ADP + H+ + 3-Phospho-D-glycerate  (cytosol)
2. glyoxalate carboligase (GLXCL), EC 4.1.1.47
   H+ + 2 Glyoxylate → CO2 + 2-Hydroxy-3-oxopropanoate  (cytosol)

Cofactor biosynthesis: Vitamin B12
1. Precorrin 5 <=> Precorrin 6X (R05219), EC 2.1.1.152
   H2O + S-Adenosyl-L-methionine + Precorrin 5 → H+ + Acetate + S-Adenosyl-L-homocysteine + Precorrin 6A  (cytosol)
2. precorrin-8X methylmutase (PC8XM), EC 5.4.99.61
   H+ + Precorrin 8 → Hydrogenobyrinate  (cytosol)

Tetrahydrobiopterin
1. 6-pyruvoyltetrahydropterin synthase (PTHPS), EC 4.2.3.12
   2-Amino-4-hydroxy-6-(erythro-1,2,3-trihydroxypropyl)dihydropteridine triphosphate → Inorganic triphosphate + 6-Pyruvoyl-5,6,7,8-tetrahydropterin  (cytosol)

ROS Detoxification
1. catalase (CAT), EC 1.11.1.21, 1.11.1.6
   2 Hydrogen peroxide → O2 + 2 H2O  (cytosol)

Heme Degradation
1. Heme oxygenase 1 (HOXG), EC 1.14.99.3
   5 H+ + 3 O2 + 3 NADPH + Protoheme → 3 H2O + 3 NADP+ + Biliverdin + Fe2+ + Carbon monoxide  (cytosol)
2. Nad(p)h biliverdin reductase (BILIRED), EC 1.3.1.24
   H+ + NADPH + Biliverdin → NADP+ + Bilirubin  (cytosol)

PHB byosynthesis
1. acetoacetyl CoA reductase (AACOAR_syn), EC 1.1.1.36
   H+ + NADPH + Acetoacetyl-CoA → NADP+ + (R)-3-Hydroxybutyryl-CoA  (cytosol)
2. PHB synthetasa (PHBS_syn)
   (R)-3-Hydroxybutyryl-CoA + Growing PHB granule → CoA + PHB granule  (cytosol)

Respiration
1. polyphosphate kinase (PPK2r)
   ATP + Diphosphate ⇌ ADP + Inorganic triphosphate  (cytosol)

Carbon fixation
1. Ribulose-bisphosphate carboxylase (RBCh), EC 1.13.11, 4.1.1.39
   O2 + D-Ribulose 1,5-bisphosphate → 2 H+ + 3-Phospho-D-glycerate + 2-Phosphoglycolate  (cytosol)

TCA cycle
1. Pyruvate dehydrogenase (dihydrolipoamide dehydrogenase) reversible (PDHcr), EC 1.8.1, 1.8.1.4
   NAD+ + Dihydrolipoamide ⇌ H+ + NADH + Lipoamide  (cytosol)

Amino Acid Metabolism
1. puta3 (PUTA3), EC 1.2.1.88, 1.5.1.12
   NAD+ + H2O + L-Glutamate 5-semialdehyde → 2 H+ + NADH + L-Glutamate  (cytosol)

Sulfur Cysteine and methionine metabolism
1. ferredoxin-sulfite reductase (SULR_syn), EC 1.8.7.1
   8 H+ + 6 Reduced ferredoxin + Sulfite → 3 H2O + 6 Oxidized ferredoxin + Hydrogen sulfide  (cytosol)

Nucleotides
1. nucleoside-diphosphate kinase (ATP_dIDP) (NDPK10), EC 2.7.4.6
   ATP + dIDP ⇌ ADP + dITP  (cytosol)
2. sulfate adenylyltransferase (SADT), EC 2.7.7.4
   ATP + H+ + Sulfate → Diphosphate + Adenosine 5'-phosphosulfate  (cytosol)

cyanophycin metabolism
1. Cyanophycinase (CYPHYC)
   2 H2O + Cyanophycin (multi-Larginyl-poli [L--aspartic acid]) polimer (n+2) → L-Aspartate + L-Arginine + Cyanophycin (multi-Larginyl-poli [L--aspartic acid]) polimer (n)  (cytosol)
2. Cyanophycin sinthetase (CYPHYS)
   2 ATP + L-Aspartate + L-Arginine + Cyanophycin (multi-Larginyl-poli [L--aspartic acid]) polimer (n) → 2 ADP + 2 H+ + 2 Phosphate + Cyanophycin (multi-Larginyl-poli [L--aspartic acid]) polimer (n+2)  (cytosol)

Central Metabolism
1. glycerol-3-phosphate dehydrogenase (FAD) (G3PD), EC 1.1.5.3, 1.1.99.5
   FAD [cytosol] + Glycerol 3-phosphate [cytosol] → Dihydroxyacetone phosphate [cytosol] + FADH2 [extracellular space]
2. ribulose-bisphosphate carboxylase (RBPC), EC 4.1.1.39
   CO2 + H2O + D-Ribulose 1,5-bisphosphate → 2 H+ + 2 3-Phospho-D-glycerate  (cytosol)

Steroid biosynthesis
1. squalene mutase (cyclizing) (SQLC), EC 5.4.99.17
   Squalene → Diploptene  (cytosol)
2. squalene mutase (cyclizing) (SQLC2), EC 4.2.1.129
   H2O + Squalene → Diplopterol  (cytosol)

Purine metabolism
1. nucleoside-diphosphate kinase (ATP_IDP) (NDPK9), EC 2.7.4.6
   ATP + IDP ⇌ ADP + ITP  (cytosol)
2. adenine phosphoribosyltransferase (ADPT2), EC 2.4.2.7
   Diphosphate + 5-Amino-1-(5-Phospho-D-ribosyl)imidazole-4-carboxamide ⇌ 5-Phospho-alpha-D-ribose 1-diphosphate + C04051  (cytosol)

Sterol Metabolism
1. Squalene synthase (SQLS), EC 2.5.1.21
   H+ + NADPH + 2 Farnesyl diphosphate → NADP+ + 2 Diphosphate + Squalene  (cytosol)

beta-Alanine metabolism
1. beta-Aminopropion aldehyde_NAD+ oxidoreductase (BAMPPALDOX)
   NAD+ + H2O + beta-Aminopropion aldehyde → 2 H+ + NADH + beta-Alanine  (cytosol)

Pyridoxine Metabolism
1. pyridoxal oxidase (PYDXO), EC 1.4.3.5
   0.5 O2 + 2 H2O + Ammonium + Pyridoxal ⇌ 2 Hydrogen peroxide + Pyridoxamine  (cytosol)

NAD Metabolism
1. NMN synthetase (NMNS), EC 2.4.2.12
   H+ + 5-Phospho-alpha-D-ribose 1-diphosphate + Nicotinamide → Diphosphate + NMN  (cytosol)
2. NAD synthase (glutamine-hydrolysing) (NADS2), EC 6.3.5.1
   ATP + H2O + L-Glutamine + Deamino-NAD+ → H+ + NAD+ + Diphosphate + L-Glutamate + AMP  (cytosol)

Pyrimidine metabolism
1. pyruvate kinase(5) (PYK5), EC 2.7.1.40
   H+ + Phosphoenolpyruvate + IDP → Pyruvate + ITP  (cytosol)
2. dCTP deaminase (DCTPD2), EC 3.5.4.13
   H+ + H2O + CTP → Ammonium + UTP  (cytosol)

Hydrogen production
1. Bidirectional [NiFe] Hydrogenase (H2ASE_syn), EC 1.12.1.3, 1.12.1.5
   H+ + NADPH ⇌ NADP+ + H2  (cytosol)

Gluconeogenesis
1. pyruvate dehydrogenase (lipoamide) (PDHa), EC 1.2.4.1
   H+ + Pyruvate + Lipoamide → CO2 + S-Acetyldihydrolipoamide  (cytosol)
2. pyruvate dehydrogenase (dihydrolipoamide) reversible (PDHbr), EC 2.3.1.12, 2.3.1.168
   CoA + S-Acetyldihydrolipoamide ⇌ Acetyl-CoA + Dihydrolipoamide  (cytosol)

Glycine, serine, alanine, and threonine metabolism
1. aspartate kinase, irreversible (ASPKi)
   ATP + L-Aspartate → ADP + 4-Phospho-L-aspartate  (cytosol)
2. homoserine dehydrogenase (NADH) (HSDx)
   NAD+ + L-Homoserine ⇌ H+ + NADH + L-Aspartate 4-semialdehyde  (cytosol)

Polyprenyl Metabolism
1. decaprenyl synthase (DPPS), EC 2.5.1.91
   Farnesyl diphosphate + 7 Isopentenyl diphosphate → 7 Diphosphate + all trans Decaprenyl diphosphate  (cytosol)
2. undecaprenyl-diphosphate synthase (UDPDPS)
   Isopentenyl diphosphate + all trans Decaprenyl diphosphate → Diphosphate + Undecaprenyl diphosphate  (cytosol)

Phenylalanine metabolism
1. Phenylpyruvate_oxygen oxidoreductase (hydroxylating,decarboxylating) (PPOR), EC 1.13.11.27
   O2 + Phenylpyruvate → CO2 + 2-Hydroxyphenylacetate  (cytosol)

Transport, Outer Membrane
1. Bicarbonate transport via diffusion (extracellular to periplasm) (HCO3tex)
   Bicarbonate [extracellular space] ⇌ Bicarbonate [periplasm]

Glycogen and sucrose metabolism
1. sucrose phosphate synthase (SPS), EC 2.4.1.14
   D-Fructose 6-phosphate + UDPglucose → H+ + UDP + Sucrose 6-phosphate  (cytosol)
2. sucrose-phosphate phosphatase (SPP), EC 3.1.3.24
   H2O + Sucrose 6-phosphate → Phosphate + Sucrose  (cytosol)

Tyrosine metabolism
1. 3,4-Dihydroxyphenylethyleneglycol_NAD+ oxidoreductase (34DHOXPEGOX), EC 1.1.1.1
   H+ + 3,4-Dihydroxymandelaldehyde + NADH ⇌ 3,4-Dihydroxyphenylethyleneglycol + NAD+  (cytosol)
2. 4-Hydroxyphenylpyruvate_oxygen oxidoreductase (34HPPOR), EC 1.13.11.27
   3-(4-Hydroxyphenyl)pyruvate + O2 → CO2 + Homogentisate  (cytosol)

Cholesterol metabolism
1. farnesyltranstransferase (FRTT), EC 2.5.1.29
   Farnesyl diphosphate + Isopentenyl diphosphate → Diphosphate + Geranylgeranyl diphosphate  (cytosol)

Thiamin Biosynthesis
1. thiazole synthesis from xylulose (THZSN)
   Oxidized ferredoxin + L-Cysteine + L-Tyrosine + 1-deoxy-D-xylulose → H+ + CO2 + H2O + Pyruvate + Ammonium + Reduced ferredoxin + 4-Hydroxy-benzyl alcohol + 4-Methyl-5-(2-hydroxyethyl)-thiazole  (cytosol)

Thiamine metabolism
1. 4-amino-5-hydroxymethyl-2-methylpyrimidine synthetase (AHMMPS)
   2 H+ + 5-amino-1-(5-phospho-D-ribosyl)imidazole → Phosphate + 4-Amino-5-hydroxymethyl-2-methylpyrimidine + Glycolaldehyde  (cytosol)

CoA Biosynthesis
1. 4'-Phosphopantothenate:L-cysteine ligase (PPNCL3), EC 6.3.2, 6.3.2.5
   ATP + L-Cysteine + D-4'-Phosphopantothenate → H+ + Diphosphate + AMP + N-((R)-4-Phosphopantothenoyl)-L-cysteine  (cytosol)

Transport, extracellular
1. co transport via diffusion (extracellular to periplasm) (COt)
   Carbon monoxide [extracellular space] ⇌ Carbon monoxide [periplasm]

Urea cycle/amino group metabolism
1. arginase (ARGN), EC 3.5.3.1
   H2O + L-Arginine → Urea + Ornithine  (cytosol)

Calvin cycle/Pentose phosphate pathway
1. phosphoribulokinase (PRUK), EC 2.7.1.19
   ATP + D-Ribulose 5-phosphate → ADP + H+ + D-Ribulose 1,5-bisphosphate  (cytosol)

Folate biosynthesis
1. dihydroneopterin aldolase (DHNPA)
   Dihydroneopterin → Glycolaldehyde + 2-Amino-4-hydroxy-6-hydroxymethyl-7,8-dihydropteridine  (cytosol)
2. Dihydropteroate synthase (DHPS)
   4-Aminobenzoate + 2-Amino-4-hydroxy-6-hydroxymethyl-7,8-dihydropteridine → H2O + Dihydropteroate  (cytosol)

Biomass and maintenance functions
1. Nucleoside-triphosphatase (ATP) (NTP1), EC 3.6.1.15, 3.6.1.3, 3.6.1.5
   ATP + H2O → ADP + Phosphate + H+  (cytosol)

Galactose metabolism
1. UTP-glucose-1-phosphate uridylyltransferase (GALU)
   H+ + UTP + D-Glucose 1-phosphate ⇌ Diphosphate + UDPglucose  (cytosol)
2. galactokinase (GALK)
   ATP + D-Galactose → ADP + H+ + alpha-D-Galactose 1-phosphate  (cytosol)

IMP Biosynthesis
1. phosphoribosylaminoimidazole carboxylase (AIRCr), EC 4.1.1.21
   CO2 + 5-amino-1-(5-phospho-D-ribosyl)imidazole ⇌ H+ + 5-amino-1-(5-phospho-D-ribosyl)imidazole-4-carboxylate  (cytosol)

Transport, ABC system
1. Urea transport via ABC system (periplasm) (UREAabcpp)
   ATP [cytosol] + H2O [cytosol] + Urea [periplasm] → ADP [cytosol] + H+ [cytosol] + Phosphate [cytosol] + Urea [cytosol]

Vitamin B12 metabolism
1. threonine-phosphate decarboxylase (THRPD)
   H+ + L-Threonine O-3-phosphate → CO2 + D-1-Aminopropan-2-ol O-phosphate  (cytosol)

COA SYNTHESIS
1. pantetheine-phosphate adenylyltransferase (PTPAT)
   ATP + H+ + Pantetheine 4'-phosphate ⇌ Diphosphate + Dephospho-CoA  (cytosol)

Tryptophan metabolism
1. aldehyde dehydrogenase (indole-3-acetaldehyde, NAD) (ALDD20x), EC 1.2.1.3
   NAD+ + H2O + Indole-3-acetaldehyde → 2 H+ + NADH + Indole-3-acetate  (cytosol)

Peptidoglycan Metabolism
1. UDP-N-acetylmuramoyl-L-alanyl-D-glutamyl-L-lysyl-D-alanyl-D-alanine synthetase (gamma-glutamate) (UGLDDS2), EC 6.3.2.10
   ATP + D-Alanyl-D-alanine + Reduced ferredoxin + UDP-N-acetylmuramoyl-L-alanyl-gamma-D-glutamyl-L-lysine → ADP + Phosphate + Oxidized ferredoxin + UDP-N-acetylmuramoyl-L-alanyl-gamma-D-glutamyl-L-lysyl-D-alanyl-D-alanine  (cytosol)

Glutathione metabolism
1. glutathione peridoxase (GTHP)
   Hydrogen peroxide + 2 Reduced glutathione ⇌ 2 H2O + Oxidized glutathione  (cytosol)
2. glutathione hydralase (periplasmic) (GTHRDH_syn), EC 3.4.19, 3.4.19.13
   H2O + Reduced glutathione → L-Glutamate + Cys-Gly  (cytosol)

Glycine and Serine Metabolism
1. phosphoglycerate dehydrogenase reversible (PGCD), EC 1.1.1.95
   NAD+ + 3-Phospho-D-glycerate → H+ + NADH + 3-Phosphohydroxypyruvate  (cytosol)
2. glycine hydroxymethyltransferase, reversible (GHMT2r), EC 2.1.2.1
   5,6,7,8-Tetrahydrofolate + L-Serine ⇌ H2O + Glycine + 5,10-Methylenetetrahydrofolate  (cytosol)

Cofactor and Prosthetic Group Biosynthesis, Porphyrin and Chlorophyll Metabolism
1. cobaltochelatase (COCHL), EC 6.6.1.2
   ATP + H2O + Co2+ + Hydrogenobyrinate a,c diamide → ADP + 2 H+ + Phosphate + Cob(II)yrinate a,c diamide  (cytosol)

Heme synthesis
1. glutamate-1-semialdehyde aminotransferase (G1SATi)
   L-Glutamate 1-semialdehyde → 5-Amino-4-oxopentanoate  (cytosol)

Inositol phosphate metabolism
1. myo-Inositol-1-phosphate synthase (MI1PS), EC 5.5.1.4
   D-Glucose 6-phosphate → 1D-myo-Inositol 1-phosphate  (cytosol)

Terpenoid Biosynthesis
1. geranylgeranyl diphosphate reductase (GGDPR), EC 1.3.1.83
   3 H+ + 3 NADPH + Geranylgeranyl diphosphate → 3 NADP+ + Phytyl diphosphate  (cytosol)

Phenylalanine, tyrosine and tryptophan biosynthesis
1. Anthranilate synthase 2 (ANS2), EC 4.1.3.27
   chorismate + Ammonium → H+ + Pyruvate + H2O + Anthranilate  (cytosol)

Glycerolipid metabolism
1. D-Glyceraldehyde dehydrogenase (GLYALDDr), EC 1.2.1.3
   NAD+ + H2O + D-Glyceraldehyde ⇌ 2 H+ + NADH + (R)-Glycerate  (cytosol)

Phylloquinone biosynthesis
1. demethylphylloquinone methyltransferase (DMTPHT), EC 2.1.1.163
   S-Adenosyl-L-methionine + Demethylphylloquinone → H+ + S-Adenosyl-L-homocysteine + Phylloquinone  (cytosol)

Glycine, serine and threonine metabolism
1. L-serine ammonia-lyase (SER_AL), EC 4.3.1.15, 4.3.1.17, 4.3.1.19
   L-Serine → Pyruvate + Ammonium  (cytosol)

Methionine and cysteine metabolism
1. serine O-acetyltransferase, irreversible (SERATi)
   Acetyl-CoA + L-Serine → CoA + O-Acetyl-L-serine  (cytosol)

Purine synthesis
1. phosphoribosylglycinamide synthetase (PRAGS)
   ATP + Glycine + 5-Phospho-beta-D-ribosylamine → ADP + H+ + Phosphate + N1-(5-Phospho-D-ribosyl)glycinamide  (cytosol)
2. phosphoribosylaminoimidazolesuccinocarboxamide synthase (PRASCS)
   ATP + L-Aspartate + 5-amino-1-(5-phospho-D-ribosyl)imidazole-4-carboxylate ⇌ ADP + H+ + Phosphate + (S)-2-[5-Amino-1-(5-phospho-D-ribosyl)imidazole-4-carboxamido]succinate  (cytosol)

UREA CYCLE
1. urease (UREA), EC 3.5.1.5
   2 H+ + H2O + Urea → CO2 + 2 Ammonium  (cytosol)

Photorespiration/Glyoxylate Degredation
1. oxalate decarboxylase (OXADC), EC 4.1.1.2
   H+ + Oxalate → CO2 + Formate  (cytosol)

Transport: Thylakoid Membrane
1. O2 transport (diffusion), lumen (O2tu)
   O2 [thylakoid lumen] ⇌ O2 [cytosol]
2. H2O transport via diffusion (tilacoid) (H2Otu_syn)
   H2O [thylakoid lumen] ⇌ H2O [cytosol]

Aminosugar metabolism
1. UDP-N-acetyl-D-glucosamine 2-epimerase (Hydrolysis) (UAG2EMA), EC 3.2.1.183, 5.1.3.14, 5.1.3.7
   H2O + UDP-N-acetyl-D-glucosamine ⇌ H+ + UDP + N-Acetyl-D-mannosamine  (cytosol)

Carbohydrate Metabolism
1. Acetolactate decarboxylase (ACLDC), EC 4.1.1.5
   (S)-2-Acetolactate + H+ ⇌ CO2 + R-Acetoin  (cytosol)